enterocyte_BiGG (Anna-cell/mimeco): Purine synthesis
Organism: Homo sapiens
3 reactions and 1 gene.
The model file names no subsystems; reactions are grouped by the subsystem or pathway that their identifiers have in BiGG, VMH, KEGG or MetaCyc, so a group may be only a fragment of its pathway.

reaction | equation | compartment | EC | gene rule | PMID
ADNK3: adenosine kinase | Adenosine + GTP -> H+ + AMP + GDP | cytosol | - | - | -
ADNK4: adenosine kinase | Adenosine + dGTP -> H+ + AMP + dGDP | cytosol | - | - | -
PRASCS: phosphoribosylaminoimidazolesuccinocarboxamide synthase | ATP(4-) + L-aspartate(1-) + 5-amino-1-(5-phospho-D-ribosyl)imidazole-4-carboxylate <-> H+ + ADP + phosphate + (S)-2-[5-Amino-1-(5-phospho-D-ribosyl)imidazole-4-carboxamido]succinate | cytosol | - | PAICS | -